One subsystem of Acidithiobacillus_caldus_ac_classic_2_SEED_model (wupeng1998/Acidithiobacillus-Ameehan), a genome-scale metabolic model of Acidithiobacillus caldus: 7 reactions and 7 genes.
The model file names no subsystems; reactions are grouped by the subsystem or pathway that their identifiers have in BiGG, VMH, KEGG or MetaCyc, so a group may be only a fragment of its pathway.

1. UDP N acetylmuramoyl L alanyl D glutamate L lysine gamma ligase ADP forming, EC 6.3.2.7
   ATP + L-Lysine + UDP-N-acetylmuramoyl-L-alanyl-D-glutamate ⇌ ADP + Phosphate + H+ + UDP-N-acetylmuramoyl-L-alanyl-D-glutamyl-L-lysine  (cytosol_0)
   Genes: fig|6666666.949559.peg.1589

2. Undecaprenyl-diphosphate phosphohydrolase, EC 3.6.1.27
   H2O + Bactoprenyl diphosphate → Phosphate + 2 H+ + Undecaprenylphosphate  (cytosol_0)
   Genes: fig|6666666.949559.peg.190

3. UDPMurAcoyl L Ala D gamma Glu L Lys D Ala D Ala undecaprenyl phosphate phospho N acetylmuramoyl pentapeptide transferase, EC 2.7.8.13
   Undecaprenylphosphate + UDPMurAc(oyl-L-Ala-D-gamma-Glu-L-Lys-D-Ala-D-Ala) ⇌ UMP + MurAc(oyl-L-Ala-D-gamma-Glu-L-Lys-D-Ala-D-Ala)-diphospho- undecaprenol  (cytosol_0)
   Genes: fig|6666666.949559.peg.561

4. UDP N acetylmuramoyl L alanyl gamma D glutamyl meso 2 6 diaminopimeloyl D alanyl D alanine undecaprenyl phosphate phospho N acetylmuramoyl pentapeptide transferase, EC 2.7.8.13
   Undecaprenylphosphate + UDP-N-acetylmuramoyl-L-alanyl-D-glutamyl-6-carboxy-L-lysyl-D-alanyl- D-alanine ⇌ UMP + Undecaprenyl-diphospho-N-acetylmuramoyl-L-alanyl-D-glutamyl-meso-2-6-diaminopimeloyl-D-alanyl-D-alanine  (cytosol_0)
   Genes: fig|6666666.949559.peg.561

5. UDP N acetyl D glucosamine undecaprenyl diphospho N acetylmuramoyl L alanyl gamma D glutamyl meso 2 6 diaminopimeloyl D alanyl D alanine 4 beta N acetylglucosaminlytransferase, EC 2.4.1.227
   UDP-N-acetylglucosamine + Undecaprenyl-diphospho-N-acetylmuramoyl-L-alanyl-D-glutamyl-meso-2-6-diaminopimeloyl-D-alanyl-D-alanine ⇌ UDP + Undecaprenyl-diphospho-N-acetylmuramoyl--N-acetylglucosamine-L-ala-D-glu-meso-2-6-diaminopimeloyl-D-ala-D-ala  (cytosol_0)
   Genes: fig|6666666.949559.peg.564

6. UDP N acetyl D glucosamine N acetyl alpha D muramyloyl L Ala gamma D Glu L Lys D Ala D Ala diphosphoundecaprenol 4 beta N acetylglucosaminlytransferase, EC 2.4.1.227
   UDP-N-acetylglucosamine + MurAc(oyl-L-Ala-D-gamma-Glu-L-Lys-D-Ala-D-Ala)-diphospho- undecaprenol ⇌ UDP + Undecaprenyl-diphospho-N-acetylmuramoyl-(N-acetylglucosamine)-L-alanyl-gamma-D-glutamyl-L-lysyl-D-alanyl-D-alanine  (cytosol_0)
   Genes: fig|6666666.949559.peg.564

7. Undecaprenyl diphospho N acetylmuramoyl N acetylglucosamine L alanyl gamma D glutamyl L lysyl D alanyl D alanine ammonia ligase ADP forming, EC 6.3.5.-
   ATP + NH3 + Undecaprenyl-diphospho-N-acetylmuramoyl-(N-acetylglucosamine)-L-alanyl-gamma-D-glutamyl-L-lysyl-D-alanyl-D-alanine → ADP + Phosphate + H+ + Undecaprenyl-diphospho-N-acetylmuramoyl-(N-acetylglucosamine)-L-alanyl-D-isoglutaminyl-L-lysyl-D-alanyl-D-alanine  (cytosol_0)
   Genes: fig|6666666.949559.peg.1153 or fig|6666666.949559.peg.628 or fig|6666666.949559.peg.213

Genes: fig|6666666.949559.peg.564, fig|6666666.949559.peg.561, fig|6666666.949559.peg.1589, fig|6666666.949559.peg.1153, fig|6666666.949559.peg.628, fig|6666666.949559.peg.213, fig|6666666.949559.peg.190

Subsystem: Peptidoglycan biosynthesis